One subsystem of Rectum.out.p_ctg.gfa.seq.fa.len.linear.fa.bin.1271 (ParkinsonLab/ChickenGIT_modeling), a genome-scale metabolic model of an organism or community that the file does not name: 6 reactions and 5 genes.

1. ATP phosphohydrolase (protein-secreting), EC 7.6.2.2, 3.6.3.44
   H2O + ATP → Phosphate + H+ + ADP  (cytosol)
   Genes: sequence_1_547164_545605 or sequence_1_558448_556952 or sequence_1_560567_559140 or sequence_1_610343_608952
   KEGG R00086; MetaNetX MNXR96131

2. alpha-amylase, EC 3.2.1.1
   Starch ⇌ Dextrin  (cytosol)
   Genes: sequence_2_258360_256924

3. alpha or beta glcosidase (acting on maltotridecaose), EC 3.2.1.1
   Maltotridecaose-e0 + 6 H2O → 6 Maltose + D-Glucose  (extracellular space)
   Genes: sequence_2_258360_256924

4. alpha or beta glcosidase (acting on maltooctaose), EC 3.2.1.1
   3 H2O + Maltooctaose-e0 → 4 Maltose  (extracellular space)
   Genes: sequence_2_258360_256924

5. alpha or beta glcosidase (acting on maltohexose), EC 3.2.1.1
   2 H2O + Maltohexaose-e0 → 3 Maltose  (extracellular space)
   Genes: sequence_2_258360_256924

6. alpha or beta glcosidase (acting on maltoundecaose), EC 3.2.1.1
   5 H2O + Maltoundecaose-e0 → 5 Maltose + D-Glucose  (extracellular space)
   Genes: sequence_2_258360_256924

Subsystem: EXC-STARCH-N27